A KEGG organism pathway
Organism: Alicycliphilus denitrificans K601 (Prokaryotes > Bacteria > Betaproteobacteria > Alicycliphilus)
Projected from a reference pathway through KEGG orthologs, so not all of it need apply to this organism.
Only part of this genome's gene assignments is listed here.

Genes
Alide2_1274: Ribonuclease 3 [K03685; EC 3.1.26.3]

This pathway is Ribosome biogenesis in eukaryotes - Alicycliphilus denitrificans K601.
KEGG pathway adk03008
Class: Genetic Information Processing > Translation
